Transport, extracellular in an organism or community that the file does not name
Subsystem of iRHx_sap_KO_pdh.smbl (St659/SodalisFBAEvolution), a genome-scale metabolic model of an organism or community that the file does not name. It holds 35 reactions.
The model file names no subsystems; reactions are grouped by the subsystem or pathway that their identifiers have in BiGG, VMH, KEGG or MetaCyc, so a group may be only a fragment of its pathway.

- 4-Aminobutanoate [extracellular space] + H+ [extracellular space] → 4-Aminobutanoate [cytosol] + H+ [cytosol]. 4 aminobutyrate reversible transport in via proton symport, no gene assigned. Rhea http://identifiers.org/rhea/28918.
- Acetoacetate [extracellular space] + H+ [extracellular space] ⇌ Acetoacetate [cytosol] + H+ [cytosol]. Acetoacetate transport via proton symport, no gene assigned.
- Acetaldehyde [extracellular space] ⇌ Acetaldehyde [cytosol]. Acetaldehyde reversible transport, no gene assigned.
- N-Acetyl-D-mannosamine [extracellular space] + Phosphoenolpyruvate [cytosol] → N-Acetyl-D-mannosamine 6-phosphate [cytosol] + Pyruvate [cytosol]. N-acetyl-D-mannosamine transport via PTS, no gene assigned.
- H+ [extracellular space] + Pyruvate [extracellular space] ⇌ H+ [cytosol] + Pyruvate [cytosol]. Pyruvate transport in via proton symport, no gene assigned.
- Acetate [extracellular space] + H+ [extracellular space] ⇌ Acetate [cytosol] + H+ [cytosol]. Acetate reversible transport via proton symport, no gene assigned.
- Adenine [extracellular space] + H+ [extracellular space] → Adenine [cytosol] + H+ [cytosol]. Adenine transport in via proton symport, no gene assigned. Rhea http://identifiers.org/rhea/28720.
- L-Alanine [extracellular space] + H+ [extracellular space] ⇌ L-Alanine [cytosol] + H+ [cytosol]. L alanine reversible transport via proton symport, no gene assigned. Rhea http://identifiers.org/rhea/29444.
- Butyrate (n-C4:0) [extracellular space] + H+ [extracellular space] ⇌ Butyrate (n-C4:0) [cytosol] + H+ [cytosol]. Butyrate transport via proton symport, reversible, no gene assigned.
- ATP C10H12N5O13P3 [cytosol] + Cob(I)alamin [extracellular space] + H2O [cytosol] → ADP C10H12N5O10P2 [cytosol] + Cob(I)alamin [cytosol] + H+ [cytosol] + Phosphate [cytosol]. Cob(1)alamin transport via ABC system (EC 3.6.3.33), no gene assigned.
- Citrate [extracellular space] + Succinate [cytosol] → Citrate [cytosol] + Succinate [extracellular space]. Citrate transport via succinate antiport, no gene assigned. Rhea http://identifiers.org/rhea/28837.
- CO2 [extracellular space] ⇌ CO2 [cytosol]. CO2 transporter via diffusion, no gene assigned.
- Deoxyadenosine [extracellular space] + H+ [extracellular space] → Deoxyadenosine [cytosol] + H+ [cytosol]. Deoxyadenosine transport in via proton symport, no gene assigned. Rhea http://identifiers.org/rhea/29982.
- Deoxycytidine [extracellular space] + H+ [extracellular space] → Deoxycytidine [cytosol] + H+ [cytosol]. Deoxycytidine transport in via proton symport, no gene assigned. Rhea http://identifiers.org/rhea/29975.
- Deoxyuridine [extracellular space] + H+ [extracellular space] → Deoxyuridine [cytosol] + H+ [cytosol]. Deoxyuridine transport in via proton symport, no gene assigned. Rhea http://identifiers.org/rhea/29968.
- Ethanol [extracellular space] + H+ [extracellular space] ⇌ Ethanol [cytosol] + H+ [cytosol]. Ethanol reversible transport via proton symport, no gene assigned.
- Formate [extracellular space] ⇌ Formate [cytosol]. Formate transport via diffusion, no gene assigned. Rhea http://identifiers.org/rhea/29680.
- D-Fructose [extracellular space] + Phosphoenolpyruvate [cytosol] → D-Fructose 6-phosphate [cytosol] + Pyruvate [cytosol]. Fructose transport via PEP:Pyr PTS (f6p generating), no gene assigned.
- D-Glucose [extracellular space] + H+ [extracellular space] → D-Glucose [cytosol] + H+ [cytosol]. D-glucose transport in via proton symport, no gene assigned.
- D-Glyceraldehyde [extracellular space] ⇌ D-Glyceraldehyde [cytosol]. Glyceraldehyde facilitated diffusion, no gene assigned.
- Glycerol [cytosol] ⇌ Glycerol [extracellular space]. Glycerol transport via channel, no gene assigned. Rhea http://identifiers.org/rhea/29676.
- Glycine [extracellular space] + H+ [extracellular space] ⇌ Glycine [cytosol] + H+ [cytosol]. Glycine reversible transport via proton symport, no gene assigned. Rhea http://identifiers.org/rhea/28899.
- Guanine [extracellular space] + H+ [extracellular space] → Guanine [cytosol] + H+ [cytosol]. Guanine reversible transport via proton symport, no gene assigned.
- H2O [extracellular space] ⇌ H2O [cytosol]. H2O transport via diffusion, no gene assigned. Rhea http://identifiers.org/rhea/29668.
- H+ [extracellular space] + Potassium [extracellular space] ⇌ H+ [cytosol] + Potassium [cytosol]. Potassium reversible transport  via proton symport, no gene assigned. Rhea http://identifiers.org/rhea/28493.
- H+ [extracellular space] + Lactose C12H22O11 [extracellular space] ⇌ H+ [cytosol] + Lactose C12H22O11 [cytosol]. Lactose transport via proton symport, no gene assigned. Rhea http://identifiers.org/rhea/28870.
- H+ [extracellular space] + Melibiose C12H22O11 [extracellular space] → H+ [cytosol] + Melibiose C12H22O11 [cytosol]. Melibiose transport in via symport, no gene assigned. Rhea http://identifiers.org/rhea/28858.
- H+ [extracellular space] + Sodium [cytosol] → H+ [cytosol] + Sodium [extracellular space]. Sodium proton antiporter  HNA is 11, no gene assigned. Rhea http://identifiers.org/rhea/29419.
- Ammonium [extracellular space] ⇌ Ammonium [cytosol]. Ammonia reversible transport, no gene assigned. Rhea http://identifiers.org/rhea/28748.
- O2 [extracellular space] ⇌ O2 [cytosol]. O2 transport  diffusion, no gene assigned.
- H+ [extracellular space] + Phosphate [extracellular space] ⇌ H+ [cytosol] + Phosphate [cytosol]. Phosphate reversible transport via symport, no gene assigned. Rhea http://identifiers.org/rhea/29941.
- Sodium [extracellular space] + (R)-Pantothenate [extracellular space] → Sodium [cytosol] + (R)-Pantothenate [cytosol]. Pantothenate sodium symporter, no gene assigned. Rhea http://identifiers.org/rhea/29930.
- H+ [extracellular space] + L-Proline [extracellular space] ⇌ H+ [cytosol] + L-Proline [cytosol]. L proline reversible transport via proton symport, no gene assigned. Rhea http://identifiers.org/rhea/28963.
- H+ [extracellular space] + Uridine [extracellular space] → H+ [cytosol] + Uridine [cytosol]. Uridine transport in via proton symport, no gene assigned. Rhea http://identifiers.org/rhea/29952.
- Xylitol C5H12O5 [extracellular space] → Xylitol C5H12O5 [cytosol]. Xylitol transport via passive diffusion, no gene assigned.